Cardiolipin Biosynthesis CL(13:0/14:0/14:0/25:0) (SMP0666004)

Organism: Rattus norvegicus
Category: Metabolite Pathway / Metabolic
Propagated by homology from SMP0225503

Description
Cardiolipin (CL) is an important component of the inner mitochondrial membrane where it constitutes about 20% of the total lipid composition. It is essential for the optimal function of numerous enzymes that are involved in mitochondrial energy metabolism (Wikipedia). Cardiolipin biosynthesis occurs mainly in the mitochondria, but there also exists an alternative synthesis route for CDP-diacylglycerol that takes place in the endoplasmic reticulum. This second route may supplement this pathway. All membrane-localized enzymes are coloured dark green in the image. First, dihydroxyacetone phosphate (or glycerone phosphate) from glycolysis is used by the cytosolic enzyme glycerol-3-phosphate dehydrogenase [NAD(+)] to synthesize sn-glycerol 3-phosphate. Second, the mitochondrial outer membrane enzyme glycerol-3-phosphate acyltransferase esterifies an acyl-group to the sn-1 position of sn-glycerol 3-phosphate to form 1-acyl-sn-glycerol 3-phosphate (lysophosphatidic acid or LPA). Third, the enzyme 1-acyl-sn-glycerol-3-phosphate acyltransferase converts LPA into phosphatidic acid (PA or 1,2-diacyl-sn-glycerol 3-phosphate) by esterifying an acyl-group to the sn-2 position of the glycerol backbone. PA is then transferred to the inner mitochondrial membrane to continue cardiolipin synthesis. Fourth, magnesium-dependent phosphatidate cytidylyltransferase catalyzes the conversion of PA into CDP-diacylglycerol. Fifth, CDP-diacylglycerol--glycerol-3-phosphate 3-phosphatidyltransferase synthesizes phosphatidylglycerophosphate (PGP). Sixth, phosphatidylglycerophosphatase and protein-tyrosine phosphatase dephosphorylates PGP to form phosphatidylglycerol (PG). Last, cardiolipin synthase catalyzes the synthesis of cardiolipin by transferring a phosphatidyl group from a second CDP-diacylglycerol to PG. It requires a divalent metal cation cofactor.

References
PMID 15057822, PMID 22673903, PMID 15489334, PMID 15632090